# Benzoate degradation - Campylobacter coli RM4661
KEGG pathway ccy00362
Organism: Campylobacter coli RM4661 (Prokaryotes > Bacteria > Campylobacterota > Campylobacter)
Projected from a reference pathway through KEGG orthologs, so not all of it need apply to this organism.
Class: Metabolism > Xenobiotics biodegradation and metabolism

## Reactions
  2-Hydroxymuconate <=> gamma-Oxalocrotonate (R03966, EC 5.3.2.6). Catalysed by 4-oxalocrotonate tautomerase: YSS_01070, YSS_06785.
